Bacterial chemotaxis - Methanosarcina siciliae T4/M
KEGG pathway msw02030
Organism: Methanosarcina siciliae T4/M (Prokaryotes > Archaea > Methanobacteriota > Methanosarcina)
The steps and any description are KEGG's general ones. This genome's genes are matched to them by orthology.
Class: Cellular Processes > Cell motility

[Interactions and regulation (reference wiring, genes placed by orthology)]
Key: -> activation, -| inhibition, => induced expression, =| repressed expression, --- binding, -+- dissociation, ..> indirect effect, -/- lost interaction, ... state change.
MSSIT_3908 [cheA]/MSSIT_2653 [cheA] -> MSSIT_3910 [cheY]/MSSIT_2651 [cheY]; MSSIT_3909 [cheB]/MSSIT_2652 [cheB]/MSSIT_0876 [cheBR] (phosphorylation)
MSSIT_3909 [cheB]/MSSIT_2652 [cheB]/MSSIT_0876 [cheBR] -> MSSIT_3912 [mcp]/MSSIT_2648 [mcp] (demethylation, inhibition)
MSSIT_3912 [mcp]/MSSIT_2648 [mcp] -> the complex of MSSIT_3913 [cheW]/MSSIT_2649 [cheW] + MSSIT_3908 [cheA]/MSSIT_2653 [cheA]
MSSIT_3910 [cheY]/MSSIT_2651 [cheY] -+- MSSIT_3906 [cheC]/MSSIT_2654 [cheC]
MSSIT_3906 [cheC]/MSSIT_2654 [cheC] --- MSSIT_3905 [cheD]/MSSIT_2655 [cheD]
MSSIT_3905 [cheD]/MSSIT_2655 [cheD] -> MSSIT_3912 [mcp]/MSSIT_2648 [mcp]
MSSIT_3907 [cheR]/MSSIT_2656 [cheR]/MSSIT_0876 [cheBR] -> MSSIT_3912 [mcp]/MSSIT_2648 [mcp] (methylation, inhibition)

[Genes]
MSSIT_3912: Methyl-accepting chemotaxis protein [K03406]
MSSIT_2648: Methyl-accepting chemotaxis protein [K03406]
MSSIT_3908: Signal transduction histidine kinase CheA [K03407; EC 2.7.13.3]
MSSIT_2653: Signal transduction histidine kinase CheA [K03407; EC 2.7.13.3]
MSSIT_3913: Positive regulator of CheA protein activity (CheW) [K03408]
MSSIT_2649: Positive regulator of CheA protein activity (CheW) [K03408]
MSSIT_3910: Chemotaxis regulator - transmits chemoreceptor signals to flagelllar motor components CheY [K03413]
MSSIT_2651: Chemotaxis regulator - transmits chemoreceptor signals to flagelllar motor components CheY [K03413]
MSSIT_3906: Chemotaxis protein CheC --inhibitor of MCP methylation [K03410]
MSSIT_2654: Chemotaxis protein CheC --inhibitor of MCP methylation [K03410]
MSSIT_3909: Chemotaxis response regulator protein-glutamate methylesterase CheB [K03412; EC 3.1.1.61, 3.5.1.44]
MSSIT_2652: Chemotaxis response regulator protein-glutamate methylesterase CheB [K03412; EC 3.1.1.61, 3.5.1.44]
MSSIT_0876: Chemotaxis protein methyltransferase CheR [K13924; EC 2.1.1.80, 3.1.1.61]
MSSIT_3905: Chemotaxis protein CheD [K03411; EC 3.5.1.44]
MSSIT_2655: Chemotaxis protein CheD [K03411; EC 3.5.1.44]
MSSIT_3907: Chemotaxis protein methyltransferase CheR [K00575; EC 2.1.1.80]
MSSIT_2656: Chemotaxis protein methyltransferase CheR [K00575; EC 2.1.1.80]
